One subsystem of 16bestgem Thalassiosira pseudonana, a genome-scale metabolic model of Thalassiosira pseudonana: 7 reactions and 6 genes.

reaction | equation | compartment | EC | gene rule | PMID
RXN-20396 | stearoyl-CoA + L-serine + H+ => C20 3-dehydrosphinganine + CO2 + coenzyme A | cytosol | - | (THAPSDRAFT_268266) or (THAPSDRAFT_38576 and THAPSDRAFT_36629) | -
RXN-12642 | C20 3-dehydrosphinganine + NADPH + H+ => C20 sphinganine + NADP+ | cytosol | - | THAPSDRAFT_3928 | -
RXN-20397 | C20 sphinganine + dioxygen + 2 a ferrocytochrome b5 + 2 H+ => C20 phytosphingosine + H2O + 2 a ferricytochrome b5 | cytosol | - | THAPSDRAFT_32145 | -
inositol phosphoceramide synthase | a 1-phosphatidyl-1D-myo-inositol + a very-long-chain (2'R)-2'-hydroxy-phytoceramide => a 1,2-diacyl-sn-glycerol + (4R)-4-hydroxy-N-[(2R)-2-hydroxy-very-long-chain-acyl]-1-O-[(1D-myo-inositol-1-O-yl)hydroxyphosphoryl]sphinganine | cytosol | - | THAPSDRAFT_23224 | -
Palmitoyl-CoA:L-serine C-palmitoyltransferase (decarboxylating) | palmitoyl-CoA + L-serine + H+ => 3-dehydrosphinganine + CO2 + coenzyme A | cytosol | - | (THAPSDRAFT_268266) or (THAPSDRAFT_38576 and THAPSDRAFT_36629) | -
Sphinganine:NADP+ 3-oxidoreductase | 3-dehydrosphinganine + NADPH + H+ => sphinganine + NADP+ | cytosol | - | THAPSDRAFT_3928 | -
dihydrospingosine C-4 hydroxylase | sphinganine + dioxygen + 2 a ferrocytochrome b5 + 2 H+ => phytosphingosine + H2O + 2 a ferricytochrome b5 | cytosol | - | THAPSDRAFT_32145 | -

Subsystem: sphingolipid biosynthesis (yeast)